Membrane Lipid Metabolism in an organism or community that the file does not name
Subsystem of GCF_964241105.1 (pascalaldo/bigg_models_data), a genome-scale metabolic model of an organism or community that the file does not name. It holds 5 reactions and 11 genes.
The model file names no subsystems; reactions are grouped by the subsystem or pathway that their identifiers have in BiGG, VMH, KEGG or MetaCyc, so a group may be only a fragment of its pathway.

reaction | equation | compartment | EC | gene rule | PMID
Acetyl-CoA C-acetyltransferase | 2 Acetyl-CoA <=> Acetoacetyl-CoA + Coenzyme A | cytosol | 2.3.1.9 | CLOINNGCF_964241105_13565 or CLOINNGCF_964241105_13570 | -
Acetyl-CoA carboxylase | Acetyl-CoA + ATP + Bicarbonate => ADP + H+ + Malonyl CoA + Phosphate | cytosol | 6.4.1.2 | CLOINNGCF_964241105_07785 or (CLOINNGCF_964241105_07770 and CLOINNGCF_964241105_07775) or (CLOINNGCF_964241105_07770 and CLOINNGCF_964241105_07780) or (CLOINNGCF_964241105_07770 and CLOINNGCF_964241105_07785) or (CLOINNGCF_964241105_07775 and CLOINNGCF_964241105_07780) or (CLOINNGCF_964241105_07780 and CLOINNGCF_964241105_07785) or (CLOINNGCF_964241105_07775 and CLOINNGCF_964241105_07780 and CLOINNGCF_964241105_15760) or (CLOINNGCF_964241105_07770 and CLOINNGCF_964241105_07775 and CLOINNGCF_964241105_07780 and CLOINNGCF_964241105_07785) or (CLOINNGCF_964241105_07770 and CLOINNGCF_964241105_07775 and CLOINNGCF_964241105_07780 and CLOINNGCF_964241105_15760) | -
3-hydroxyacyl-CoA dehydrogenase (acetoacetyl-CoA) | (S)-3-Hydroxybutanoyl-CoA + Nicotinamide adenine dinucleotide => Acetoacetyl-CoA + H+ + Nicotinamide adenine dinucleotide - reduced | cytosol | 1.1.1.35 | CLOINNGCF_964241105_13590 | -
Acyl-CoA dehydrogenase (butanoyl-CoA) | Butanoyl-CoA + Flavin adenine dinucleotide oxidized => Crotonoyl-CoA + Flavin adenine dinucleotide reduced | cytosol | 1.3.3.6, 1.3.8.1, 1.3.8.7, 1.3.99.-, 1.3.99.3 | - | -
Acyl-CoA dehydrogenase (butanoyl-CoA) | Crotonoyl-CoA + Flavin adenine dinucleotide reduced => Butanoyl-CoA + Flavin adenine dinucleotide oxidized | cytosol | - | CLOINNGCF_964241105_13575 or CLOINNGCF_964241105_13580 or CLOINNGCF_964241105_13585 | -